A KEGG organism pathway
Organism: Enterobacter hormaechei CAV1176 (Prokaryotes > Bacteria > Enterobacteria > Enterobacter)
Derived from the reference map by orthology, which does not show that the pathway is active here.

[Reactions]
  Palmitoyl-CoA => Hexadecanoic acid. Palmitoyl-CoA + H2O <=> CoA + Hexadecanoic acid (R01274, EC 3.1.2.2, 3.1.2.20, 3.1.2.-). Catalysed by acyl-CoA thioesterase I: AB284_19645; acyl-CoA thioesterase II: AB284_19890; acyl-CoA thioesterase: AB284_12970.

Name of this pathway: Biosynthesis of unsaturated fatty acids - Enterobacter hormaechei CAV1176
KEGG pathway ehm01040
Class: Metabolism > Lipid metabolism
